A KEGG organism pathway
Organism: Sinorhizobium meliloti SM11 (Prokaryotes > Bacteria > Alphaproteobacteria > Sinorhizobium) (part 2 of 3)
Derived from the reference map by orthology, which does not show that the pathway is active here.

## Further reactions
* Formate + Tetrahydrofolate <=> 10-Formyltetrahydrofolate. Tetrahydrofolate + Formate + ATP <=> ADP + Orthophosphate + 10-Formyltetrahydrofolate (R00943, EC 6.3.4.3). Catalysed by formate--tetrahydrofolate ligase: fhs (SM11_chr0791).
* 10-Formyltetrahydrofolate <=> 5,10-Methenyltetrahydrofolate. 5,10-Methenyltetrahydrofolate + H2O <=> 10-Formyltetrahydrofolate + H+ (R01655, EC 3.5.4.9). Catalysed by methylenetetrahydrofolate dehydrogenase (NADP+) / methenyltetrahydrofolate cyclohydrolase: folD2 (SM11_chr0332), folD1 (SM11_chr3552).
* 5,10-Methenyltetrahydrofolate <=> 5,10-Methylenetetrahydrofolate. 5,10-Methylenetetrahydrofolate + NADP+ <=> 5,10-Methenyltetrahydrofolate + NADPH (R01220, EC 1.5.1.5). Catalysed by methylenetetrahydrofolate dehydrogenase (NADP+) / methenyltetrahydrofolate cyclohydrolase: folD2, folD1.
* 5,10-Methylenetetrahydrofolate <=> 5-Methyltetrahydrofolate. 5-Methyltetrahydrofolate + NAD+ <=> 5,10-Methylenetetrahydrofolate + NADH + H+ (R07168, EC 1.5.1.54). Catalysed by methylenetetrahydrofolate reductase (NADH): metF (SM11_chr1118), SM11_chr1344.
* 5-Aminopentanal <=> 5-Aminopentanoate. 5-Aminopentanal + NAD+ + H2O <=> 5-Aminopentanoate + NADH + H+ (R12215, EC 1.2.1.19). Catalysed by aminobutyraldehyde dehydrogenase: SM11_chr0991.
* Nicotinate <=> 6-Hydroxynicotinate. Nicotinate + H2O + 2 Ferricytochrome <=> 6-Hydroxynicotinate + 2 Ferrocytochrome + 2 H+ (R09473, EC 1.17.2.1). Catalysed by nicotinate dehydrogenase subunit A: SM11_pD1210; nicotinate dehydrogenase subunit B: SM11_pD1209.
* Maleic acid <=> Fumarate (R01087, EC 5.2.1.1). Catalysed by maleate isomerase: SM11_pC0455, eutA (SM11_pD1191).
* (2R)-3-Sulfolactate <=> 3-Sulfopyruvate. (2R)-3-Sulfolactate + NAD+ <=> 3-Sulfopyruvate + NADH + H+ (R07136, EC 1.1.1.337, 1.1.1.37). Catalysed by malate dehydrogenase: mdh; L-2-hydroxycarboxylate dehydrogenase (NAD+): SM11_pC1598.
* D-Galactonate <=> 2-Dehydro-3-deoxy-D-galactonate. D-Galactonate <=> 2-Dehydro-3-deoxy-D-galactonate + H2O (R03033, EC 4.2.1.6). Catalysed by galactonate dehydratase: SM11_pD1118.
* L-Aspartate <=> 4-Phospho-L-aspartate. ATP + L-Aspartate <=> ADP + 4-Phospho-L-aspartate (R00480, EC 2.7.2.4). Catalysed by aspartate kinase: lysC (SM11_chr2773), SM11_pC1241.
* 4-Phospho-L-aspartate <=> L-Aspartate 4-semialdehyde. L-Aspartate 4-semialdehyde + Orthophosphate + NADP+ <=> 4-Phospho-L-aspartate + NADPH + H+ (R02291, EC 1.2.1.11). Catalysed by aspartate-semialdehyde dehydrogenase: asd (SM11_chr3439), asd (SM11_pC1242).
* Trimethylamine <=> 2-(Methylthio)ethanesulfonate. Trimethylamine + Coenzyme M <=> 2-(Methylthio)ethanesulfonate + Dimethylamine (R09124, EC 2.1.1.250). Catalysed by trimethylamine---corrinoid protein Co-methyltransferase: SM11_chr0473, mttB2 (SM11_chr0985), mttB (SM11_chr1353), SM11_pC0844, SM11_pD0751.
* 3-Oxopropanoate <=> Acetyl-CoA. 3-Oxopropanoate + CoA + NAD+ <=> Acetyl-CoA + CO2 + NADH + H+ (R00705, EC 1.2.1.18, 1.2.1.27). Catalysed by malonate-semialdehyde dehydrogenase (acetylating) / methylmalonate-semialdehyde dehydrogenase: mmsA (SM11_chr0373).
* 3-Oxopropanoate <=> Acetyl-CoA. 3-Oxopropanoate + CoA + NADP+ <=> Acetyl-CoA + CO2 + NADPH + H+ (R00706, EC 1.2.1.18). Catalysed by malonate-semialdehyde dehydrogenase (acetylating) / methylmalonate-semialdehyde dehydrogenase: mmsA.
* Oxaloacetate <=> Phosphoenolpyruvate. ATP + Oxaloacetate <=> ADP + Phosphoenolpyruvate + CO2 (R00341, EC 4.1.1.49). Catalysed by phosphoenolpyruvate carboxykinase (ATP): pckA (SM11_chr3509).
* 2-Oxo-2,3-dihydrofuran-5-acetate <=> 3-Oxoadipate. 2-Oxo-2,3-dihydrofuran-5-acetate + H2O <=> 3-Oxoadipate (R02991, EC 3.1.1.24). Catalysed by 3-oxoadipate enol-lactonase: pcaD (SM11_pD0133).
* 3-(Methylthio)propanoyl-CoA <=> 3-(Methylthio)acryloyl-CoA. 3-(Methylthio)propanoyl-CoA + Acceptor <=> 3-(Methylthio)acryloyl-CoA + Reduced acceptor (R11130, EC 1.3.99.41). Catalysed by 3-(methylsulfanyl)propanoyl-CoA dehydrogenase: acd (SM11_chr0161), mmgC (SM11_chr0530).
* Methanol <=> Formaldehyde. Methanol + 2 Ferricytochrome cL <=> Formaldehyde + 2 Ferrocytochrome cL + 2 H+ (R01146, EC 1.1.2.10). Catalysed by lanthanide-dependent methanol dehydrogenase: SM11_pD1430.
* Thiosulfate <=> Sulfate. Thiosulfate + 5 H2O + 8 Ferricytochrome c <=> 2 Sulfate + 8 Ferrocytochrome c + 10 H+ (R10151). Catalysed by sulfur-oxidizing protein SoxY: soxY (SM11_pC0581), SM11_pD1436; sulfur-oxidizing protein SoxZ: soxZ (SM11_pC0582).
* Hydrogen sulfide <=> Sulfur. Hydrogen sulfide + 2 Ferricytochrome c <=> Sulfur + 2 Ferrocytochrome c + 2 H+ (R09499, EC 1.8.2.3). Catalysed by sulfide dehydrogenase [flavocytochrome c] flavoprotein chain: soxF (SM11_pC0584).
* (Z)-But-2-ene-1,2,3-tricarboxylate <=> (2S,3R)-3-Hydroxybutane-1,2,3-tricarboxylate. (2S,3R)-3-Hydroxybutane-1,2,3-tricarboxylate <=> (Z)-But-2-ene-1,2,3-tricarboxylate + H2O (R04425, EC 4.2.1.99). Catalysed by aconitate hydratase A / 2-methylisocitrate dehydratase: acnA.
* Acetaldehyde <=> Acetate. Acetaldehyde + NAD+ + H2O <=> Acetate + NADH + H+ (R00710, EC 1.2.1.3). Catalysed by aldehyde dehydrogenase (NAD+): puuC (SM11_chr2659), SM11_pC0009, SM11_pC0618, SM11_pD0789.
* Acetaldehyde <=> Acetate. Acetaldehyde + NADP+ + H2O <=> Acetate + NADPH + H+ (R00711, EC 1.2.1.-). Catalysed by aldehyde dehydrogenase: SM11_chr0830.
* Acetylene <=> Ethylene. Acetylene + Reduced ferredoxin + 2 H+ + ATP + H2O <=> Ethylene + Oxidized ferredoxin + ADP + Orthophosphate (R05496, EC 1.18.6.1). Catalysed by nitrogenase molybdenum-iron protein alpha chain: nifD (SM11_pC1124); nitrogenase iron protein NifH: nifH (SM11_pC1125); nitrogenase molybdenum-iron protein beta chain: nifK (SM11_pC1123).
* Glycolate <=> Glyoxylate. Glycolate + NADP+ <=> Glyoxylate + NADPH + H+ (R00465, EC 1.1.1.79). Catalysed by glyoxylate/hydroxypyruvate reductase: SM11_chr3626, SM11_pC0621.
* Glycolate <=> Glyoxylate. Glycolate + Oxygen <=> Glyoxylate + Hydrogen peroxide (R00475, EC 1.1.3.15). Catalysed by glycolate dehydrogenase FAD-linked subunit: glcD (SM11_chr0431); glycolate dehydrogenase FAD-binding subunit: glcE (SM11_chr0432); glycolate dehydrogenase iron-sulfur subunit: glcF (SM11_chr0433).
* Glycolate <=> Glyoxylate. Glycolate + Acceptor <=> Glyoxylate + Reduced acceptor (R00476, EC 1.1.99.14). Catalysed by glycolate dehydrogenase FAD-linked subunit: glcD; glycolate dehydrogenase FAD-binding subunit: glcE; glycolate dehydrogenase iron-sulfur subunit: glcF.
* Glycolate <=> Glyoxylate. Glycolate + NAD+ <=> Glyoxylate + NADH + H+ (R00717, EC 1.1.1.26). Catalysed by glyoxylate reductase: gyaR.
* Fumarate + Acetoacetate <=> 4-Fumarylacetoacetate. Acetoacetate + Fumarate <=> 4-Fumarylacetoacetate + H2O (R01364, EC 3.7.1.2). Catalysed by fumarylacetoacetate (FAA) hydrolase: SM11_chr3110.
* (S)-Malate <=> Glyoxylate. (S)-Malate + CoA <=> Acetyl-CoA + H2O + Glyoxylate (R00472, EC 2.3.3.9). Catalysed by malate synthase: glcB (SM11_chr3527).
* Pyruvate <=> Phosphoenolpyruvate. ATP + Pyruvate <=> ADP + Phosphoenolpyruvate (R00200, EC 2.7.1.40). Catalysed by pyruvate kinase: pykA (SM11_chr2954).
* Phosphonoacetaldehyde <=> Phosphonoacetate. Phosphonoacetaldehyde + NAD+ + H2O <=> Phosphonoacetate + NADH + H+ (R04251, EC 1.2.1.-). Catalysed by phosphonoacetaldehyde dehydrogenase: SM11_pD0621.
* Phosphonoacetate <=> Acetate. Phosphonoacetate + H2O <=> Acetate + Orthophosphate (R00318, EC 3.11.1.2). Catalysed by phosphonoacetate hydrolase: SM11_pD0622.
* Pyruvate <=> Acetyl-CoA. Pyruvate + CoA + NAD+ <=> Acetyl-CoA + CO2 + NADH + H+ (R00209, EC 1.2.1.104). Catalysed by pyruvate dehydrogenase E1 component subunit alpha: pdhAa (SM11_chr2123); pyruvate dehydrogenase E1 component subunit beta: pdhAb (SM11_chr2122); dihydrolipoyl dehydrogenase: lpdA1 (SM11_chr2118), lpdA3 (SM11_chr3107), lpdA2 (SM11_chr3227); pyruvate dehydrogenase E2 component (dihydrolipoyllysine-residue acetyltransferase): pdhC (SM11_chr2121).
* Pyruvate + Succinate semialdehyde <=> 2,4-Dihydroxyhept-2-enedioate. Succinate semialdehyde + Pyruvate <=> 2,4-Dihydroxyhept-2-enedioate (R01647, EC 4.1.2.52). Catalysed by 4-hydroxy-2-oxoheptanedioate aldolase: hpcH (SM11_chr3480).
* Succinate semialdehyde <=> Succinate. Succinate semialdehyde + NAD+ + H2O <=> Succinate + NADH + H+ (R00713, EC 1.2.1.16). Catalysed by succinate-semialdehyde dehydrogenase / glutarate-semialdehyde dehydrogenase: gabD1, gabD5, gabD4, gabD3, gabD2, SM11_pD1235.
* Succinate semialdehyde <=> Succinate. Succinate semialdehyde + NADP+ + H2O <=> Succinate + NADPH + H+ (R00714, EC 1.2.1.16, 1.2.1.79). Catalysed by succinate-semialdehyde dehydrogenase / glutarate-semialdehyde dehydrogenase: gabD1, gabD5, gabD4, gabD3, gabD2, SM11_pD1235.
* (S)-3-Hydroxybutanoyl-CoA <=> Acetoacetyl-CoA. (S)-3-Hydroxybutanoyl-CoA + NADP+ <=> Acetoacetyl-CoA + NADPH + H+ (R01976, EC 1.1.1.157). Catalysed by 3-hydroxybutyryl-CoA dehydrogenase: hbdA.
* L-Glutamate <=> L-Glutamine. 2 L-Glutamate + NADP+ <=> L-Glutamine + 2-Oxoglutarate + NADPH + H+ (R00114, EC 1.4.1.13). Catalysed by glutamate synthase (NADPH) large chain: gltB; glutamate synthase (NADPH) small chain: gltD.
* L-Glutamate <=> 2-Oxoglutarate. L-Glutamate + NAD+ + H2O <=> 2-Oxoglutarate + Ammonia + NADH + H+ (R00243, EC 1.4.1.2). Catalysed by glutamate dehydrogenase: gdh (SM11_chr3443).
* 2-Oxoglutarate <=> Succinyl-CoA. 2-Oxoglutarate + CoA + NAD+ <=> Succinyl-CoA + CO2 + NADH + H+ (R08549, EC 1.2.1.105). Catalysed by 2-oxoglutarate dehydrogenase E1 component: sucA (SM11_chr3232); dihydrolipoyl dehydrogenase: lpdA1, lpdA3, lpdA2; 2-oxoglutarate dehydrogenase E2 component (dihydrolipoamide succinyltransferase): sucB (SM11_chr3231), sucB (SM11_pD0028).
* 4-Aminobutanoate <=> Succinate semialdehyde. 4-Aminobutanoate + 2-Oxoglutarate <=> Succinate semialdehyde + L-Glutamate (R01648, EC 2.6.1.19). Catalysed by 4-aminobutyrate aminotransferase: SM11_chr2743, gabT (SM11_pD0743).
* 4-Aminobutanoate <=> Succinate semialdehyde. 4-Aminobutanoate + Pyruvate <=> Succinate semialdehyde + L-Alanine (R10178, EC 2.6.1.96). Catalysed by 4-aminobutyrate---pyruvate transaminase: SM11_pD1234.
* L-Glutamate <=> L-Glutamyl-tRNA(Glu). tRNA(Glu) + L-Glutamate + ATP <=> L-Glutamyl-tRNA(Glu) + Diphosphate + AMP (R05578, EC 6.1.1.17). Catalysed by glutamyl-tRNA synthetase: gltX (SM11_chr3075).
* (S)-4-Amino-5-oxopentanoate <=> 5-Aminolevulinate. 5-Aminolevulinate <=> (S)-4-Amino-5-oxopentanoate (R02272, EC 5.4.3.8). Catalysed by glutamate-1-semialdehyde 2,1-aminomutase: SM11_pC1234.
* 5-Aminolevulinate <=> Porphobilinogen. 2 5-Aminolevulinate <=> Porphobilinogen + 2 H2O (R00036, EC 4.2.1.24). Catalysed by porphobilinogen synthase: hemB (SM11_chr2460).
* Porphobilinogen <=> Hydroxymethylbilane. 4 Porphobilinogen + H2O <=> Hydroxymethylbilane + 4 Ammonia (R00084, EC 2.5.1.61). Catalysed by hydroxymethylbilane synthase: hemC (SM11_chr3260).
* Hydroxymethylbilane <=> Uroporphyrinogen III. Hydroxymethylbilane <=> Uroporphyrinogen III + H2O (R03165, EC 4.2.1.75). Catalysed by uroporphyrinogen-III synthase: hemD (SM11_chr3261).
* Uroporphyrinogen III <=> Precorrin 2. 2 S-Adenosyl-L-methionine + Uroporphyrinogen III <=> 2 S-Adenosyl-L-homocysteine + Precorrin 2 (R03194, EC 2.1.1.107). Catalysed by uroporphyrin-III C-methyltransferase / precorrin-2 dehydrogenase / sirohydrochlorin ferrochelatase: cysG (SM11_chr2099), SM11_pD0487; uroporphyrin-III C-methyltransferase: cobA (SM11_chr1384).
* Precorrin 2 <=> Sirohydrochlorin. Precorrin 2 + NAD+ <=> Sirohydrochlorin + NADH + H+ (R03947, EC 1.3.1.76). Catalysed by uroporphyrin-III C-methyltransferase / precorrin-2 dehydrogenase / sirohydrochlorin ferrochelatase: cysG, SM11_pD0487.
* Isocitrate <=> Glyoxylate. Isocitrate <=> Succinate + Glyoxylate (R00479, EC 4.1.3.1). Catalysed by isocitrate/methylisocitrate lyase: aceA (SM11_chr0359).
* 3-Phospho-D-glycerate <=> 3-Phosphonooxypyruvate. 3-Phospho-D-glycerate + NAD+ <=> 3-Phosphonooxypyruvate + NADH + H+ (R01513, EC 1.1.1.95). Catalysed by D-3-phosphoglycerate dehydrogenase / 2-oxoglutarate reductase: SM11_chr1025, SM11_chr2711, serA (SM11_chr2893), SM11_pC0920.
* Glycerone phosphate <=> Methylglyoxal. Glycerone phosphate <=> Methylglyoxal + Orthophosphate (R01016, EC 4.2.3.3). Catalysed by methylglyoxal synthase: mgsA (SM11_chr3632).
* D-Fructose 6-phosphate <=> D-Erythrose 4-phosphate. D-Fructose 6-phosphate + Orthophosphate <=> Acetyl phosphate + D-Erythrose 4-phosphate + H2O (R00761, EC 4.1.2.22). Catalysed by xylulose-5-phosphate/fructose-6-phosphate phosphoketolase: SM11_chr3577, SM11_pC1350.
* D-Fructose 6-phosphate <=> D-Fructose 1,6-bisphosphate. Diphosphate + D-Fructose 6-phosphate <=> Orthophosphate + D-Fructose 1,6-bisphosphate (R00764, EC 2.7.1.90). Catalysed by diphosphate-dependent phosphofructokinase: pfp (SM11_chr1127).
* D-Ribose 5-phosphate <=> 5-Phospho-alpha-D-ribose 1-diphosphate. ATP + D-Ribose 5-phosphate <=> AMP + 5-Phospho-alpha-D-ribose 1-diphosphate (R01049, EC 2.7.6.1). Catalysed by ribose-phosphate pyrophosphokinase: prsA (SM11_chr0833).
* D-Lysine <=> 6-Amino-2-oxohexanoate. D-Lysine + 2-Oxo acid <=> 6-Amino-2-oxohexanoate + D-Amino acid (R02851, EC 2.6.1.21). Catalysed by D-alanine transaminase: SM11_chr2105, SM11_pC1707.
* L-Serine <=> O-Acetyl-L-serine. L-Serine + Acetyl-CoA <=> O-Acetyl-L-serine + CoA (R00586, EC 2.3.1.30). Catalysed by serine O-acetyltransferase: cysE (SM11_chr2085).
* Hydrogen sulfide + O-Acetyl-L-serine <=> Acetate + L-Cysteine. O-Acetyl-L-serine + Hydrogen sulfide <=> L-Cysteine + Acetate (R00897, EC 2.5.1.47). Catalysed by cysteine synthase: cysK2 (SM11_chr1873), cysK1 (SM11_chr3817).
* L-Serine <=> 5,10-Methylenetetrahydromethanopterin. L-Serine + 5,6,7,8-Tetrahydromethanopterin <=> 5,10-Methylenetetrahydromethanopterin + Glycine + H2O (R09099, EC 2.1.2.1). Catalysed by glycine hydroxymethyltransferase: glyA.
* 2-Phospho-D-glycerate <=> 3-Phospho-D-glycerate (R01518, EC 5.4.2.11). Catalysed by 2,3-bisphosphoglycerate-dependent phosphoglycerate mutase: gpmA (SM11_chr3636).
* alpha-D-Glucose 6-phosphate <=> beta-D-Fructose 6-phosphate (R02740, EC 5.3.1.9). Catalysed by glucose-6-phosphate isomerase: pgi; glucose-6-phosphate isomerase, archaeal: pgiA1, SM11_pD0449.
* Homogentisate <=> 4-Maleylacetoacetate. Homogentisate + Oxygen <=> 4-Maleylacetoacetate (R02519, EC 1.13.11.5). Catalysed by homogentisate 1,2-dioxygenase: hmgA (SM11_chr3111).
* 4-Maleylacetoacetate <=> 4-Fumarylacetoacetate (R03181, EC 5.2.1.2). Catalysed by maleylacetoacetate isomerase: maiA (SM11_chr3109).
* 3-Fumarylpyruvate <=> Fumarate + Pyruvate. 3-Fumarylpyruvate + H2O <=> Fumarate + Pyruvate (R01085, EC 3.7.1.20). Catalysed by fumarylpyruvate hydrolase: SM11_chr1421.
* 4-Hydroxybenzoate <=> Phenol. 4-Hydroxybenzoate <=> Phenol + CO2 (R01238, EC 4.1.1.61). Catalysed by flavin prenyltransferase: SM11_pD1458.
* 3,4-Dihydroxybenzoate <=> 3-Carboxy-cis,cis-muconate. 3,4-Dihydroxybenzoate + Oxygen <=> 3-Carboxy-cis,cis-muconate (R01631, EC 1.13.11.3). Catalysed by protocatechuate 3,4-dioxygenase, alpha subunit: pcaG (SM11_pD0136); protocatechuate 3,4-dioxygenase, beta subunit: pcaH (SM11_pD0135).
* Formate <=> CO2. Formate + NAD+ <=> H+ + CO2 + NADH (R00519, EC 1.17.1.9). Catalysed by formate dehydrogenase: SM11_pC1434; formate dehydrogenase major subunit: fdsA (SM11_chr3188), fdoG-2 (SM11_pC1759), fdoG-1 (SM11_pC1760); formate dehydrogenase iron-sulfur subunit: fdsB (SM11_chr3189), fdoH (SM11_pC1758); formate dehydrogenase subunit delta: fdsD (SM11_chr3186); formate dehydrogenase subunit gamma: fdsG (SM11_chr3190), fdoI (SM11_pC1757).
* 4-Hydroxybenzoate <=> 3,4-Dihydroxybenzoate. 4-Hydroxybenzoate + Oxygen + NADPH + H+ <=> 3,4-Dihydroxybenzoate + NADP+ + H2O (R01298, EC 1.14.13.2). Catalysed by p-hydroxybenzoate 3-monooxygenase: pobA (SM11_pD0129).
* 2,3-Dihydroxytoluene <=> 2-Hydroxy-6-keto-2,4-heptadienoate. 2,3-Dihydroxytoluene + Oxygen <=> 2-Hydroxy-6-keto-2,4-heptadienoate (R04089, EC 1.13.11.2). Catalysed by catechol 2,3-dioxygenase: SM11_chr0646.
* Formaldehyde <=> S-(Hydroxymethyl)glutathione. Glutathione + Formaldehyde <=> S-(Hydroxymethyl)glutathione (R06982, EC 4.4.1.22). Catalysed by S-(hydroxymethyl)glutathione synthase: SM11_pD1417.
* S-(Hydroxymethyl)glutathione <=> S-Formylglutathione. S-(Hydroxymethyl)glutathione + NAD+ <=> S-Formylglutathione + NADH + H+ (R06983, EC 1.1.1.284). Catalysed by S-(hydroxymethyl)glutathione dehydrogenase / alcohol dehydrogenase: adhC1 (SM11_chr2178), fdh (SM11_pD1433).
* S-Formylglutathione <=> Formate. S-Formylglutathione + H2O <=> Formate + Glutathione (R00527, EC 3.1.2.12). Catalysed by S-formylglutathione hydrolase: SM11_chr2181, SM11_pD1432.
* Methylamine <=> N-Methyl-L-glutamate. Methylamine + L-Glutamate <=> Ammonia + N-Methyl-L-glutamate (R01586, EC 2.1.1.21). Catalysed by methylamine---glutamate N-methyltransferase subunit A: glxB (SM11_chr3558); methylamine---glutamate N-methyltransferase subunit B: glxC (SM11_chr3559); methylamine---glutamate N-methyltransferase subunit C: glxD (SM11_chr3560).
* N-Methyl-L-glutamate <=> Formaldehyde. N-Methyl-L-glutamate + Acceptor + H2O <=> L-Glutamate + Formaldehyde + Reduced acceptor (R00609, EC 1.5.99.5). Catalysed by methylglutamate dehydrogenase subunit A: soxB1 (SM11_chr3556); methylglutamate dehydrogenase subunit B: soxD1 (SM11_chr3555); methylglutamate dehydrogenase subunit C: soxA1 (SM11_chr3554); methylglutamate dehydrogenase subunit D: soxG1 (SM11_chr3553).
* D-Gluconic acid <=> 6-Phospho-D-gluconate. ATP + D-Gluconic acid <=> ADP + 6-Phospho-D-gluconate (R01737, EC 2.7.1.12). Catalysed by gluconokinase: idnK (SM11_pC1528), gntK (SM11_pD0894).
* 2-Dehydro-3-deoxy-D-gluconate <=> (4S)-4,6-Dihydroxy-2,5-dioxohexanoate. 2-Dehydro-3-deoxy-D-gluconate + NAD+ <=> (4S)-4,6-Dihydroxy-2,5-dioxohexanoate + NADH + H+ (R01542, EC 1.1.1.127). Catalysed by 2-dehydro-3-deoxy-D-gluconate 5-dehydrogenase: SM11_pD0674.
* L-Aspartate 4-semialdehyde <=> (2S,4S)-4-Hydroxy-2,3,4,5-tetrahydrodipicolinate. L-Aspartate 4-semialdehyde + Pyruvate <=> (2S,4S)-4-Hydroxy-2,3,4,5-tetrahydrodipicolinate + H2O (R10147, EC 4.3.3.7). Catalysed by 4-hydroxy-tetrahydrodipicolinate synthase: dapA1 (SM11_chr0723), SM11_pC0419, mosA (SM11_pC1260), dapA3 (SM11_pD0281), dapA2 (SM11_pD1452).
* 5-Hydroxyectoine <=> (2S,3S)-2-Acetamido-3-hydroxy-4-aminobutyrate. 5-Hydroxyectoine + H2O <=> (2S,3S)-2-Acetamido-3-hydroxy-4-aminobutyrate (R13638, EC 3.5.4.44). Catalysed by ectoine hydrolase: eutD.
* (2S,3S)-2-Acetamido-3-hydroxy-4-aminobutyrate <=> 4-Amino-L-allothreonine. (2S,3S)-2-Acetamido-3-hydroxy-4-aminobutyrate + H2O <=> 4-Amino-L-allothreonine + Acetate (R13639, EC 3.5.1.125). Catalysed by N2-acetyl-L-2,4-diaminobutanoate deacetylase: eutE.
* 3-Hydroxypimeloyl-CoA <=> 3-Oxopimeloyl-CoA. 3-Hydroxypimeloyl-CoA + NAD+ <=> 3-Oxopimeloyl-CoA + NADH + H+ (R05305, EC 1.1.1.35). Catalysed by 3-hydroxyacyl-CoA dehydrogenase / enoyl-CoA hydratase / 3-hydroxybutyryl-CoA epimerase: fadB; 3-hydroxyacyl-CoA dehydrogenase: SM11_pD0071.
* 3-Oxopimeloyl-CoA <=> Glutaryl-CoA. 3-Oxopimeloyl-CoA + CoA <=> Glutaryl-CoA + Acetyl-CoA (R05586, EC 2.3.1.16). Catalysed by acetyl-CoA acyltransferase: fadA5.
* Dimethylamine <=> Methylamine. Dimethylamine + H2O + Electron-transferring flavoprotein <=> Methylamine + Formaldehyde + Reduced electron-transferring flavoprotein (R01588, EC 1.5.8.1). Catalysed by dimethylamine/trimethylamine dehydrogenase: SM11_pC1602.
* Trimethylamine <=> Dimethylamine. Trimethylamine + H2O + Electron-transferring flavoprotein <=> Dimethylamine + Formaldehyde + Reduced electron-transferring flavoprotein (R02511, EC 1.5.8.2). Catalysed by dimethylamine/trimethylamine dehydrogenase: SM11_pC1602.
* Xanthine <=> Urate. Xanthine + NAD+ + H2O <=> Urate + NADH + H+ (R02103, EC 1.17.1.4). Catalysed by xanthine dehydrogenase molybdenum-binding subunit: SM11_pD1461; xanthine dehydrogenase YagR molybdenum-binding subunit: SM11_pC0029, SM11_pD0605, SM11_pD0682, SM11_pD1218; xanthine dehydrogenase YagS FAD-binding subunit: SM11_pC0030, SM11_pD0604, SM11_pD0683, SM11_pD1217; xanthine dehydrogenase small subunit: xdhA2 (SM11_pD0462), xdhA1 (SM11_pD0804); xanthine dehydrogenase large subunit: xdhB2 (SM11_pD0461), xdhB1 (SM11_pD0803); xanthine dehydrogenase YagT iron-sulfur-binding subunit: SM11_pC0031, SM11_pD0603, SM11_pD0684, SM11_pD1216.
* 5-Hydroxyisourate <=> 5-Hydroxy-2-oxo-4-ureido-2,5-dihydro-1H-imidazole-5-carboxylate. 5-Hydroxyisourate + H2O <=> 5-Hydroxy-2-oxo-4-ureido-2,5-dihydro-1H-imidazole-5-carboxylate (R06601, EC 3.5.2.17). Catalysed by 5-hydroxyisourate hydrolase: SM11_pD0432, SM11_pD0805.
* (S)-Allantoin <=> Allantoate. (S)-Allantoin + H2O <=> Allantoate (R02425, EC 3.5.2.5). Catalysed by allantoinase: SM11_pC1495; allantoinase: SM11_pD0429, SM11_pD0806.
* Allantoate <=> (S)-Ureidoglycolate + Urea. Allantoate + H2O <=> (S)-Ureidoglycolate + Urea (R02422, EC 3.5.3.4). Catalysed by allantoicase: SM11_pD0807.
* Urea <=> HCO3- + Ammonia. Urea + 2 H2O <=> HCO3- + 2 Ammonia (R13420, EC 3.5.1.5). Catalysed by urease subunit alpha: ureC (SM11_chr2624); urease subunit beta: ureB (SM11_chr2627); urease subunit gamma: ureA (SM11_chr2629).
* Ammonia <=> L-Glutamine. ATP + L-Glutamate + Ammonia <=> ADP + Orthophosphate + L-Glutamine (R00253, EC 6.3.1.2). Catalysed by glutamine synthetase: glnA1 (SM11_chr0345), SM11_chr1046, glnA2 (SM11_chr1768), puuA (SM11_chr2661), glnA3 (SM11_chr2733), glnT (SM11_chr3561), glnII (SM11_pD0180).
* (S)-Ureidoglycine <=> (S)-Ureidoglycolate. (S)-Ureidoglycine + H2O <=> (S)-Ureidoglycolate + Ammonia (R05554, EC 3.5.3.26). Catalysed by (S)-ureidoglycine aminohydrolase: SM11_pD0228.
* (S)-Allantoin <=> (R)(-)-Allantoin (R03925, EC 5.1.99.3). Catalysed by allantoin racemase: hyuE2 (SM11_chr2756), SM11_pC0749.
* Urate <=> 5-Hydroxyisourate. Urate + NADH + H+ + Oxygen <=> 5-Hydroxyisourate + NAD+ + H2O (R09514, EC 1.14.13.113). Catalysed by FAD-dependent urate hydroxylase: SM11_pD1330.
* Acrylic acid <=> Propenoyl-CoA. Acetyl-CoA + Acrylic acid <=> Acetate + Propenoyl-CoA (R05509, EC 2.8.3.12). Catalysed by glutaconate CoA-transferase, subunit A: pcaI (SM11_pD0125); glutaconate CoA-transferase, subunit B: pcaJ (SM11_pD0124).
* Acrylic acid <=> Acrylamide. Acrylic acid + Ammonia <=> Acrylamide + H2O (R05551, EC 3.5.1.4). Catalysed by amidase: SM11_pC0019, nylA (SM11_pC0302), SM11_pC0897.
* Acrylamide <=> Acrylonitrile. Acrylamide <=> Acrylonitrile + H2O (R05379, EC 4.2.1.84). Catalysed by nitrile hydratase subunit alpha: nthA (SM11_chr1213); nitrile hydratase subunit beta: nthB (SM11_chr1214).
* 3'-Phosphoadenylyl sulfate <=> Adenylyl sulfate. 3'-Phosphoadenylyl sulfate + H2O <=> Adenylyl sulfate + Orthophosphate (R00508, EC 3.1.3.7). Catalysed by 3'(2'), 5'-bisphosphate nucleotidase: cysQ (SM11_chr2641), SM11_pD0860.
* Sulfite <=> Sulfate. Sulfite + Oxygen + H2O <=> Sulfate + Hydrogen peroxide (R00533, EC 1.8.3.1). Catalysed by sulfite oxidase: SM11_chr2999.
* O-Succinyl-L-homoserine + Hydrogen sulfide <=> L-Homocysteine + Succinate (R01288, EC 2.5.1.48, 2.5.1.-). Catalysed by cystathionine gamma-synthase: metB (SM11_chr3547); O-succinylhomoserine sulfhydrylase: metZ (SM11_chr0148).

Name of this pathway: Microbial metabolism in diverse environments - Sinorhizobium meliloti SM11
KEGG pathway smx01120
